AUG25_reduced_model_CF_WT_P4_Bio142 (LewisLabUCSD/iCHO3K): PHENYLALANINE METABOLISM
Organism: an organism or community that the file does not name
10 reactions and 28 genes.

- h2o + NAD+ + phenylacetaldehyde <-> 2 H+ + NADH + phenylacetic acid in the cytosol. Phenylacetaldehyde:NAD+ oxidoreductase Phenylalanine metabolism / Styrene degradation EC:1.2.1.5 EC:1.2.1.39, encoded by Aldh1a3 or LOC100755596 or LOC100761706 or LOC100768654 or LOC100757658 or LOC100757371 or LOC100768367 or Aldh7a1 or Aldh9a1 or Aldh3b2 or Aldh1a2 or LOC100756470 or Aldh8a1.
- h2o + NADP+ + phenylacetaldehyde -> 2 H+ + NADPH + phenylacetic acid in the cytosol. aldehyde dehydrogenase (phenylacetaldehyde, NADP) (EC 1.2.1.19, 1.2.1.5), encoded by Aldh1a3 or LOC100755596 or LOC100757658 or LOC100757371 or Aldh3b2 or LOC100756470.
- s-adenosyl-l-methionine + 3,4-dihydroxymandelate <-> H+ + s-adenosyl-l-homocysteine + 3-methoxy-4-hydroxymandelate in the cytosol. Catechol O-Methyltransferase, encoded by Comt or LOC100751123.
- H+ [cytosol] + 2 h2o [cytosol] + H+ [endoplasmic reticulum] + 5,6-Dihydroxyindole [cytosol] <-> hydrogen peroxide [cytosol] + 2 h2o [endoplasmic reticulum] + dopamine o-quinone [cytosol]. Peroxidase, encoded by LOC100757792 or Tpo or Prdx6 or Lpo or Epx.
- 2-oxoglutarate + l-phenylalanine <-> l-glutamate(1-) + phenylpyruvate in the cytosol. phenylalanine transaminase (EC 2.6.1.1, 2.6.1.5, 2.6.1.57), encoded by Got1 or Got1l1.
- o2 + phenylpyruvate -> co2 + 2-hydroxyphenylacetate in the cytosol. Phenylpyruvate:oxygen oxidoreductase (hydroxylating,decarboxylating) (EC 1.13.11.27), encoded by Hpd or Hpdl.
- 2-oxoglutarate + l-phenylalanine <-> l-glutamate(1-) + phenylpyruvate in the mitochondrion. phenylalanine transaminase (m) (EC 2.6.1.1, 2.6.1.5, 2.6.1.57), encoded by Tat or Got2.
- o2 + l-phenylalanine + tetrahydrobiopterin -> l-tyrosine + tetrahydrobiopterin-4a-carbinolamine in the cytosol. L-Phenylalanine,tetrahydrobiopterin:oxygen oxidoreductase (4-hydroxylating), encoded by Pah.
- hydrogen peroxide + l-tyrosine -> h2o + 3,4-dihydroxy-l-phenylalanine; L-Dopa in the cytosol. L-Tyrosine:Oxygen Oxidoreductase, encoded by LOC100752294.
- o2 + l-tyrosine -> h2o + l-dopaquinone in the cytosol. L-Tyrosine, L-Dopa:Oxygen Oxidoreductase, encoded by LOC100752294.

Genes: Aldh1a3, LOC100755596, LOC100761706, LOC100768654, LOC100757658, LOC100757371, LOC100768367, Aldh7a1, Aldh9a1, Aldh3b2, Aldh1a2, LOC100756470, Aldh8a1, LOC100752294, Comt, LOC100751123, LOC100757792, Tpo, Prdx6, Lpo, Epx, Got1, Got1l1, Tat, Got2, Pah, Hpd, Hpdl